# Cardiolipin Biosynthesis CL(20:4(5Z,8Z,11Z,14Z)/18:1(11Z)/20:4(5Z,8Z,11Z,14Z)/20:4(5Z,8Z,11Z,14Z)) (SMP0095110, PW096131)

Organism: Rattus norvegicus
Category: Metabolic

## Description
Cardiolipin (CL) is an important component of the inner mitochondrial membrane where it constitutes about 20% of the total lipid composition. It is essential for the optimal function of numerous enzymes that are involved in mitochondrial energy metabolism (Wikipedia). Cardiolipin biosynthesis occurs mainly in the mitochondria, but there also exists an alternative synthesis route for CDP-diacylglycerol that takes place in the endoplasmic reticulum. This second route may supplement this pathway. All membrane-localized enzymes are coloured dark green in the image. First, dihydroxyacetone phosphate (or glycerone phosphate) from glycolysis is used by the cytosolic enzyme glycerol-3-phosphate dehydrogenase [NAD(+)] to synthesize sn-glycerol 3-phosphate. Second, the mitochondrial outer membrane enzyme glycerol-3-phosphate acyltransferase esterifies an acyl-group to the sn-1 position of sn-glycerol 3-phosphate to form 1-acyl-sn-glycerol 3-phosphate (lysophosphatidic acid or LPA). Third, the enzyme 1-acyl-sn-glycerol-3-phosphate acyltransferase converts LPA into phosphatidic acid (PA or 1,2-diacyl-sn-glycerol 3-phosphate) by esterifying an acyl-group to the sn-2 position of the glycerol backbone. PA is then transferred to the inner mitochondrial membrane to continue cardiolipin synthesis. Fourth, magnesium-dependent phosphatidate cytidylyltransferase catalyzes the conversion of PA into CDP-diacylglycerol. Fifth, CDP-diacylglycerol--glycerol-3-phosphate 3-phosphatidyltransferase synthesizes phosphatidylglycerophosphate (PGP). Sixth, phosphatidylglycerophosphatase and protein-tyrosine phosphatase dephosphorylates PGP to form phosphatidylglycerol (PG). Last, cardiolipin synthase catalyzes the synthesis of cardiolipin by transferring a phosphatidyl group from a second CDP-diacylglycerol to PG. It requires a divalent metal cation cofactor.

## Reactions
1. NADH + Dihydroxyacetone phosphate + Hydrogen Ion => NAD + Glycerol 3-phosphate; catalyst: Glycerol-3-phosphate dehydrogenase [NAD(+)], cytoplasmic (Gpd1l)
2. Arachidonyl-CoA + Glycerol 3-phosphate => Coenzyme A + LPA(20:4(5Z,8Z,11Z,14Z)/0:0); catalyst: Glycerol-3-phosphate acyltransferase 2, mitochondrial (Gpat2)
3. LPA(20:4(5Z,8Z,11Z,14Z)/0:0) + cis-Vaccenoyl-CoA => Coenzyme A + PA(20:4(5Z,8Z,11Z,14Z)/18:1(11Z)); catalyst: 1-acylglycerol-3-phosphate O-acyltransferase 1
4. Transport: PA(20:4(5Z,8Z,11Z,14Z)/18:1(11Z)) [Mitochondrial Outer Membrane] => PA(20:4(5Z,8Z,11Z,14Z)/18:1(11Z)) [Mitochondrial Inner Membrane]
5. Cytidine triphosphate + PA(20:4(5Z,8Z,11Z,14Z)/18:1(11Z)) => CDP-DG(20:4(5Z,8Z,11Z,14Z)/18:1(11Z)) + Pyrophosphate; catalyst: Phosphatidate cytidylyltransferase (Cds2); EC 2.7.7.41
6. CDP-DG(20:4(5Z,8Z,11Z,14Z)/18:1(11Z)) + Glycerol 3-phosphate => Cytidine monophosphate + PGP(20:4(5Z,8Z,11Z,14Z)/18:1(11Z)); catalyst: CDP-diacylglycerol--glycerol-3-phosphate 3-phosphatidyltransferase (Pgs1); EC 2.7.8.5
7. Water + PGP(20:4(5Z,8Z,11Z,14Z)/18:1(11Z)) => Phosphate + PG(20:4(5Z,8Z,11Z,14Z)/18:1(11Z)); catalyst: Phosphatidylglycerophosphatase and protein-tyrosine phosphatase 1 (Ptpmt1)
8. CDP-DG(20:4(5Z,8Z,11Z,14Z)/20:4(5Z,8Z,11Z,14Z)) + PG(20:4(5Z,8Z,11Z,14Z)/18:1(11Z)) => Cytidine monophosphate + CL(20:4(5Z,8Z,11Z,14Z)/18:1(11Z)/20:4(5Z,8Z,11Z,14Z)/20:4(5Z,8Z,11Z,14Z)); catalyst: Cardiolipin synthase (CMP-forming) (Crls1)

## Linked pathways
Glycolysis via Dihydroxyacetone phosphate

## Proteins
Phosphatidate cytidylyltransferase (Cds2, G3V8W2); Phosphatidylglycerophosphatase and protein-tyrosine phosphatase 1 (Ptpmt1, G3V7B6); CDP-diacylglycerol--glycerol-3-phosphate 3-phosphatidyltransferase (Pgs1, D4A5W8); Cardiolipin synthase (CMP-forming) (Crls1, Q5U2V5); Glycerol-3-phosphate dehydrogenase [NAD(+)] (Gpd1l, D3ZAP9); Glycerol-3-phosphate acyltransferase 2, mitochondrial (Gpat2, D3ZI76); 1-acylglycerol-3-phosphate O-acyltransferase 1

## Metabolites
Arachidonyl-CoA; CDP-DG(20:4(5Z,8Z,11Z,14Z)/18:1(11Z)); CDP-DG(20:4(5Z,8Z,11Z,14Z)/20:4(5Z,8Z,11Z,14Z)); CL(20:4(5Z,8Z,11Z,14Z)/18:1(11Z)/20:4(5Z,8Z,11Z,14Z)/20:4(5Z,8Z,11Z,14Z)); Coenzyme A; Cytidine monophosphate; Cytidine triphosphate; Dihydroxyacetone phosphate; Glycerol 3-phosphate; Hydrogen Ion; LPA(20:4(5Z,8Z,11Z,14Z)/0:0); NAD; NADH; PA(20:4(5Z,8Z,11Z,14Z)/18:1(11Z)); PG(20:4(5Z,8Z,11Z,14Z)/18:1(11Z)); PGP(20:4(5Z,8Z,11Z,14Z)/18:1(11Z)); Phosphate; Pyrophosphate; Water; cis-Vaccenoyl-CoA